# Biosynthesis of cofactors - Streptomyces spinosirectus (part 2 of 2)
KEGG pathway sspn01240
Organism: Streptomyces spinosirectus (Prokaryotes > Bacteria > Actinomycetota > Streptomyces)
The steps and any description are KEGG's general ones. This genome's genes are matched to them by orthology.

Cobalamin biosynthesis, aerobic, uroporphyrinogen III => precorrin 2 => cobyrinate a,c-diamide (module M00925, partly present):
(10) Hydrogenobyrinate => Hydrogenobyrinate a,c diamide. Hydrogenobyrinate + 2 L-Glutamine + 2 ATP + 2 H2O <=> Hydrogenobyrinate a,c diamide + 2 Orthophosphate + 2 L-Glutamate + 2 ADP (R05224, EC 6.3.5.9). Catalysed by cobyrinic acid a,c-diamide synthase: LXH13_09545.
(11) Hydrogenobyrinate a,c diamide => Cob(II)yrinate a,c diamide. Hydrogenobyrinate a,c diamide + Cobalt ion + ATP + H2O <=> Cob(II)yrinate a,c diamide + Orthophosphate + ADP + H+ (R05227, EC 6.6.1.2). Catalysed by cobaltochelatase CobN: cobN (LXH13_09530).

Riboflavin biosynthesis, plants and bacteria, GTP => riboflavin/FMN/FAD (module M00125, partly present):
(1) GTP => 2,5-Diamino-6-(5-phospho-D-ribosylamino)pyrimidin-4(3H)-one. GTP + 4 H2O <=> Formate + 2,5-Diamino-6-(5-phospho-D-ribosylamino)pyrimidin-4(3H)-one + 2 Orthophosphate (R00425, EC 3.5.4.25). Catalysed by GTP cyclohydrolase II: LXH13_21805; 3,4-dihydroxy 2-butanone 4-phosphate synthase / GTP cyclohydrolase II: LXH13_07150, ribA (LXH13_32540).
(2) 2,5-Diamino-6-(5-phospho-D-ribosylamino)pyrimidin-4(3H)-one => 5-Amino-6-(5'-phosphoribosylamino)uracil. Reaction R03459. No gene is listed for this step.
(3) 5-Amino-6-(5'-phosphoribosylamino)uracil => 5-Amino-6-(5'-phospho-D-ribitylamino)uracil. Reaction R03458. No gene is listed for this step.
(4) 5-Amino-6-(5'-phospho-D-ribitylamino)uracil => 5-Amino-6-(1-D-ribitylamino)uracil. Reaction R07280. No gene is listed for this step.
(5) New starting compound: D-Ribulose 5-phosphate => L-3,4-Dihydroxybutan-2-one 4-phosphate. D-Ribulose 5-phosphate <=> L-3,4-Dihydroxybutan-2-one 4-phosphate + Formate (R07281, EC 4.1.99.12). Catalysed by 3,4-dihydroxy 2-butanone 4-phosphate synthase / GTP cyclohydrolase II: LXH13_07150, ribA.
(6) 5-Amino-6-(1-D-ribitylamino)uracil + L-3,4-Dihydroxybutan-2-one 4-phosphate => 6,7-Dimethyl-8-(D-ribityl)lumazine. 5-Amino-6-(1-D-ribitylamino)uracil + L-3,4-Dihydroxybutan-2-one 4-phosphate <=> 6,7-Dimethyl-8-(D-ribityl)lumazine + 2 H2O + Orthophosphate (R04457, EC 2.5.1.78). Catalysed by 6,7-dimethyl-8-ribityllumazine synthase: ribH (LXH13_07145).
(7) 6,7-Dimethyl-8-(D-ribityl)lumazine => Riboflavin. 2 6,7-Dimethyl-8-(D-ribityl)lumazine <=> Riboflavin + 5-Amino-6-(1-D-ribitylamino)uracil (R00066, EC 2.5.1.9). Catalysed by riboflavin synthase: LXH13_07160.
(8) Riboflavin => FMN. ATP + Riboflavin <=> ADP + FMN (R00549, EC 2.7.1.26). Catalysed by riboflavin kinase / FMN adenylyltransferase: LXH13_28900.
(9) FMN => FAD. ATP + FMN <=> Diphosphate + FAD (R00161, EC 2.7.7.2). Catalysed by riboflavin kinase / FMN adenylyltransferase: LXH13_28900.

De novo pyrimidine biosynthesis, glutamine (+ PRPP) => UMP (module M00051, partly present):
(1) L-Glutamine => Carbamoyl phosphate. 2 ATP + L-Glutamine + HCO3- + H2O <=> 2 ADP + Orthophosphate + L-Glutamate + Carbamoyl phosphate (R00575, EC 6.3.5.5). Catalysed by carbamoyl-phosphate synthase large subunit: carB (LXH13_07315); carbamoyl-phosphate synthase small subunit: carA (LXH13_07320).
(2) Carbamoyl phosphate => N-Carbamoyl-L-aspartate. Carbamoyl phosphate + L-Aspartate <=> Orthophosphate + N-Carbamoyl-L-aspartate (R01397, EC 2.1.3.2). Catalysed by aspartate carbamoyltransferase catalytic subunit: LXH13_07335.
(3) N-Carbamoyl-L-aspartate => (S)-Dihydroorotate. (S)-Dihydroorotate + H2O <=> N-Carbamoyl-L-aspartate (R01993, EC 3.5.2.3). Catalysed by dihydroorotase: LXH13_07330.
(4) (S)-Dihydroorotate => Orotate. (S)-Dihydroorotate + Quinone <=> Orotate + Hydroquinone (R01868, EC 1.3.5.2). Catalysed by dihydroorotate dehydrogenase: LXH13_07310.
(5) Orotate + 5-Phospho-alpha-D-ribose 1-diphosphate => Orotidine 5'-phosphate. Orotidine 5'-phosphate + Diphosphate <=> Orotate + 5-Phospho-alpha-D-ribose 1-diphosphate (R01870, EC 2.4.2.10). Catalysed by orotate phosphoribosyltransferase: pyrE (LXH13_19725).
(6) Orotidine 5'-phosphate => UMP. Orotidine 5'-phosphate <=> UMP + CO2 (R00965, EC 4.1.1.23). Catalysed by orotidine-5'-phosphate decarboxylase: pyrF (LXH13_07305).

Thiamine biosynthesis, prokaryotes, AIR (+ DXP/glycine) => TMP/TPP (module M00895, partly present):
(1) Sulfur-carrier protein => Adenylyl-[sulfur-carrier protein]. Reaction R07459. No gene is listed for this step.
(2) Adenylyl-[sulfur-carrier protein] => Thiocarboxy-[sulfur-carrier protein]. Reaction R07461. No gene is listed for this step.
(3) New starting compound: Glycine => Iminoglycine. Glycine + Oxygen <=> Iminoglycine + Hydrogen peroxide (R07463, EC 1.4.3.19). Catalysed by glycine oxidase: thiO (LXH13_11100).
(4) 1-Deoxy-D-xylulose 5-phosphate + Iminoglycine + Thiocarboxy-[sulfur-carrier protein] => 2-[(2R,5Z)-2-Carboxy-4-methylthiazol-5(2H)-ylidene]ethyl phosphate. 1-Deoxy-D-xylulose 5-phosphate + Iminoglycine + Thiocarboxy-[sulfur-carrier protein] <=> 2-[(2R,5Z)-2-Carboxy-4-methylthiazol-5(2H)-ylidene]ethyl phosphate + Sulfur-carrier protein + 2 H2O (R10247, EC 2.8.1.10). Catalysed by thiazole synthase: LXH13_11110.
(5) 2-[(2R,5Z)-2-Carboxy-4-methylthiazol-5(2H)-ylidene]ethyl phosphate => 2-(2-Carboxy-4-methylthiazol-5-yl)ethyl phosphate. Reaction R09977. No gene is listed for this step.
(6) New starting compound: Aminoimidazole ribotide => 4-Amino-2-methyl-5-(phosphooxymethyl)pyrimidine. Aminoimidazole ribotide + S-Adenosyl-L-methionine <=> 4-Amino-2-methyl-5-(phosphooxymethyl)pyrimidine + 5'-Deoxyadenosine + L-Methionine + Formate + CO (R03472, EC 4.1.99.17). Catalysed by phosphomethylpyrimidine synthase: thiC (LXH13_20810).
(7) 4-Amino-2-methyl-5-(phosphooxymethyl)pyrimidine => 4-Amino-5-hydroxymethyl-2-methylpyrimidine diphosphate. ATP + 4-Amino-2-methyl-5-(phosphooxymethyl)pyrimidine <=> ADP + 4-Amino-5-hydroxymethyl-2-methylpyrimidine diphosphate (R04509, EC 2.7.4.7). Catalysed by hydroxymethylpyrimidine/phosphomethylpyrimidine kinase: thiD (LXH13_28240).
(8) 4-Amino-5-hydroxymethyl-2-methylpyrimidine diphosphate + 2-(2-Carboxy-4-methylthiazol-5-yl)ethyl phosphate => Thiamin monophosphate. 4-Amino-5-hydroxymethyl-2-methylpyrimidine diphosphate + 2-(2-Carboxy-4-methylthiazol-5-yl)ethyl phosphate <=> Thiamin monophosphate + Diphosphate + CO2 (R10712, EC 2.5.1.3). Catalysed by thiamine-phosphate pyrophosphorylase: thiE (LXH13_11085).
(9) Thiamin monophosphate => Thiamin diphosphate. ATP + Thiamin monophosphate <=> ADP + Thiamin diphosphate (R00617, EC 2.7.4.16). Catalysed by thiamine-monophosphate kinase: LXH13_28235.

NAD biosynthesis, tryptophan => quinolinate => NAD (module M00912, partly present):
(1) L-Tryptophan => L-Formylkynurenine. L-Tryptophan + Oxygen <=> L-Formylkynurenine (R00678, EC 1.13.11.11). Catalysed by tryptophan 2,3-dioxygenase: LXH13_05105, LXH13_19705.
(2) L-Formylkynurenine => L-Kynurenine. Reaction R01959. No gene is listed for this step.
(3) L-Kynurenine => 3-Hydroxy-L-kynurenine. Reaction R01960. No gene is listed for this step.
(4) 3-Hydroxy-L-kynurenine => 3-Hydroxyanthranilate. 3-Hydroxy-L-kynurenine + H2O <=> 3-Hydroxyanthranilate + L-Alanine (R02668, EC 3.7.1.3). Catalysed by kynureninase: kynU (LXH13_19700).
(5) 3-Hydroxyanthranilate => 2-Amino-3-carboxymuconate semialdehyde. Reaction R02665. No gene is listed for this step.
(6) 2-Amino-3-carboxymuconate semialdehyde => Quinolinate. Quinolinate + H2O <=> 2-Amino-3-carboxymuconate semialdehyde (R04293). Non-enzymatic.
(7) Quinolinate => Nicotinate D-ribonucleotide. Reaction R03348 (nadC), as in step 3 of module M00115.
(8) Nicotinate D-ribonucleotide => Deamino-NAD+. Reaction R03005 (nadD), as in step 4 of module M00115.
(9) Deamino-NAD+ => NAD+. Reaction R00257 (LXH13_11770), as in step 5 of module M00115.

Molybdenum cofactor biosynthesis, GTP => molybdenum cofactor (module M00880, partly present):
(1) GTP => (8S)-3',8-Cyclo-7,8-dihydroguanosine 5'-triphosphate. GTP + S-Adenosyl-L-methionine + Reduced acceptor <=> (8S)-3',8-Cyclo-7,8-dihydroguanosine 5'-triphosphate + 5'-Deoxyadenosine + L-Methionine + Acceptor (R09394, EC 4.1.99.22). Catalysed by GTP 3',8-cyclase: moaA (LXH13_09385).
(2) (8S)-3',8-Cyclo-7,8-dihydroguanosine 5'-triphosphate => Precursor Z. (8S)-3',8-Cyclo-7,8-dihydroguanosine 5'-triphosphate + H2O <=> Precursor Z + Diphosphate (R11372, EC 4.6.1.17). Catalysed by cyclic pyranopterin monophosphate synthase: moaC (LXH13_23775).
(3) Precursor Z => Molybdopterin. Precursor Z + 2 Thiocarboxy-[sulfur-carrier protein] <=> Molybdopterin + 2 Sulfur-carrier protein (R09395, EC 2.8.1.12). Catalysed by molybdopterin synthase catalytic subunit: LXH13_26440.
(4) Molybdopterin => Adenylated molybdopterin. Reaction R09726. No gene is listed for this step.
(5) Adenylated molybdopterin => Molybdoenzyme molybdenum cofactor. Adenylated molybdopterin + Molybdate <=> Molybdoenzyme molybdenum cofactor + AMP + H2O (R09735, EC 2.10.1.1). Catalysed by molybdopterin molybdotransferase: LXH13_20310, LXH13_23770.

C1-unit interconversion, prokaryotes (module M00140, partly present):
(1) Tetrahydrofolate => 5,10-Methylenetetrahydrofolate. 5,10-Methylenetetrahydrofolate + Glycine + H2O <=> Tetrahydrofolate + L-Serine (R00945, EC 2.1.2.1). Catalysed by glycine hydroxymethyltransferase: LXH13_05215, LXH13_16695, LXH13_27095, LXH13_27660.
(2) 5,10-Methylenetetrahydrofolate <=> 5,10-Methenyltetrahydrofolate. 5,10-Methylenetetrahydrofolate + NADP+ <=> 5,10-Methenyltetrahydrofolate + NADPH (R01220, EC 1.5.1.5). Catalysed by methylenetetrahydrofolate dehydrogenase (NADP+) / methenyltetrahydrofolate cyclohydrolase: LXH13_05220, LXH13_16810.
(3) 5,10-Methenyltetrahydrofolate <=> 10-Formyltetrahydrofolate. 5,10-Methenyltetrahydrofolate + H2O <=> 10-Formyltetrahydrofolate + H+ (R01655, EC 3.5.4.9). Catalysed by methylenetetrahydrofolate dehydrogenase (NADP+) / methenyltetrahydrofolate cyclohydrolase: LXH13_05220, LXH13_16810.
(4) 10-Formyltetrahydrofolate => Tetrahydrofolate. Reaction R00943. No gene is listed for this step.

Further reactions:
  (1R,6R)-6-Hydroxy-2-succinylcyclohexa-2,4-diene-1-carboxylate => 2-Succinylbenzoate. 2-Succinylbenzoate + H2O <=> (1R,6R)-6-Hydroxy-2-succinylcyclohexa-2,4-diene-1-carboxylate (R04031, EC 4.2.1.113). Catalysed by o-succinylbenzoate synthase: menC (LXH13_38630).
  Malonyl-[acp] methyl ester => 3-Ketoglutaryl-[acp] methyl ester. Malonyl-[acp] methyl ester + Malonyl-[acyl-carrier protein] <=> 3-Ketoglutaryl-[acp] methyl ester + CO2 + Acyl-carrier protein (R10115, EC 2.3.1.179). Catalysed by 3-oxoacyl-[acyl-carrier-protein] synthase II: LXH13_11975, LXH13_12045, fabF (LXH13_12895).
  3-Ketoglutaryl-[acp] methyl ester => 3-Hydroxyglutaryl-[acp] methyl ester. 3-Ketoglutaryl-[acp] methyl ester + NADPH + H+ <=> 3-Hydroxyglutaryl-[acp] methyl ester + NADP+ (R10116, EC 1.1.1.100). Catalysed by 3-oxoacyl-[acyl-carrier protein] reductase: LXH13_00230, LXH13_01895, LXH13_05865, fabG (LXH13_06575), fabG (LXH13_09350), LXH13_09440, LXH13_10640, fabG (LXH13_12020), LXH13_18240, LXH13_29045, LXH13_31360, LXH13_34105, LXH13_35455.
  Glutaryl-[acp] methyl ester => 3-Ketopimeloyl-[acp] methyl ester. Glutaryl-[acp] methyl ester + Malonyl-[acyl-carrier protein] <=> 3-Ketopimeloyl-[acp] methyl ester + CO2 + Acyl-carrier protein (R10119, EC 2.3.1.179). Catalysed by 3-oxoacyl-[acyl-carrier-protein] synthase II: LXH13_11975, LXH13_12045, fabF.
  3-Ketopimeloyl-[acp] methyl ester => 3-Hydroxypimeloyl-[acp] methyl ester. 3-Ketopimeloyl-[acp] methyl ester + NADPH + H+ <=> 3-Hydroxypimeloyl-[acp] methyl ester + NADP+ (R10120, EC 1.1.1.100). Catalysed by 3-oxoacyl-[acyl-carrier protein] reductase: LXH13_00230, LXH13_01895, LXH13_05865, fabG, LXH13_09440, LXH13_10640, LXH13_18240, LXH13_29045, LXH13_31360, LXH13_34105, LXH13_35455.
  Demethylmenaquinol => Menaquinol. Demethylmenaquinol + S-Adenosyl-L-methionine <=> Menaquinol + S-Adenosyl-L-homocysteine (R09736, EC 2.1.1.163). Catalysed by demethylmenaquinone methyltransferase / 2-methoxy-6-polyprenyl-1,4-benzoquinol methylase: LXH13_17925.
  4-Hydroxybenzoate + all-trans-Polyprenyl diphosphate => 4-Hydroxy-3-polyprenylbenzoate. all-trans-Polyprenyl diphosphate + 4-Hydroxybenzoate <=> 4-Hydroxy-3-polyprenylbenzoate + Diphosphate (R05000, EC 2.5.1.39). Catalysed by 4-hydroxybenzoate polyprenyltransferase: LXH13_18285.
  4-Hydroxy-3-polyprenylbenzoate => 2-Polyprenylphenol. 2-Polyprenylphenol + CO2 <=> 4-Hydroxy-3-polyprenylbenzoate (R04985, EC 4.1.1.98). Catalysed by 4-hydroxy-3-polyprenylbenzoate decarboxylase: LXH13_18290; flavin prenyltransferase: LXH13_18280.
  2-Methoxy-6-all-trans-polyprenyl-1,4-benzoquinol => 5-Methoxy-2-methyl-3-(all-trans-polyprenyl)benzene-1,4-diol. S-Adenosyl-L-methionine + 2-Methoxy-6-all-trans-polyprenyl-1,4-benzoquinol <=> S-Adenosyl-L-homocysteine + 5-Methoxy-2-methyl-3-(all-trans-polyprenyl)benzene-1,4-diol (R09737, EC 2.1.1.201). Catalysed by demethylmenaquinone methyltransferase / 2-methoxy-6-polyprenyl-1,4-benzoquinol methylase: LXH13_17925.
  D-Fructose 6-phosphate => D-Mannose 6-phosphate. D-Mannose 6-phosphate <=> D-Fructose 6-phosphate (R00772, EC 5.3.1.8). Catalysed by mannose-6-phosphate isomerase: manA (LXH13_24620).
  D-Mannose 1-phosphate => GDP-mannose. GTP + D-Mannose 1-phosphate <=> Diphosphate + GDP-mannose (R00885, EC 2.7.7.13). Catalysed by mannose-1-phosphate guanylyltransferase: LXH13_24550.
  7,8-Dihydroneopterin => 6-(Hydroxymethyl)-7,8-dihydropterin. 7,8-Dihydroneopterin <=> Glycolaldehyde + 6-(Hydroxymethyl)-7,8-dihydropterin (R03504, EC 4.1.2.25). Catalysed by 7,8-dihydroneopterin aldolase/epimerase/oxygenase: folB (LXH13_18910).
  6-(Hydroxymethyl)-7,8-dihydropterin => Dihydropteroate. 6-(Hydroxymethyl)-7,8-dihydropterin + 4-Aminobenzoate <=> Dihydropteroate + H2O (R03066, EC 2.5.1.15). Catalysed by dihydropteroate synthase: folP (LXH13_05145), folP (LXH13_18900), folP (LXH13_26120).
  6-Hydroxymethyl-7,8-dihydropterin diphosphate => Dihydropteroate. 6-Hydroxymethyl-7,8-dihydropterin diphosphate + 4-Aminobenzoate <=> Diphosphate + Dihydropteroate (R03067, EC 2.5.1.15). Catalysed by dihydropteroate synthase: folP.
  Dihydropteroate => Dihydrofolate. ATP + Dihydropteroate + L-Glutamate <=> ADP + Orthophosphate + Dihydrofolate (R02237, EC 6.3.2.12, 6.3.2.17). Catalysed by dihydrofolate synthase / folylpolyglutamate synthase: LXH13_14485.
  D-Glucose 1-phosphate => UDP-glucose. UTP + D-Glucose 1-phosphate <=> Diphosphate + UDP-glucose (R00289, EC 2.7.7.9). Catalysed by UTP--glucose-1-phosphate uridylyltransferase: galU (LXH13_23765).
  UDP-glucose => UDP-glucuronate. UDP-glucose + H2O + 2 NAD+ <=> UDP-glucuronate + 2 NADH + 2 H+ (R00286, EC 1.1.1.22). Catalysed by UDPglucose 6-dehydrogenase: LXH13_24475.
  2-Oxo-3-hydroxy-4-phosphobutanoate <=> O-Phospho-4-hydroxy-L-threonine. O-Phospho-4-hydroxy-L-threonine + 2-Oxoglutarate <=> 2-Oxo-3-hydroxy-4-phosphobutanoate + L-Glutamate (R05085, EC 2.6.1.52). Catalysed by phosphoserine aminotransferase: serC (LXH13_22920).
  Pyridoxine phosphate => Pyridoxal phosphate. Pyridoxine phosphate + Oxygen <=> Hydrogen peroxide + Pyridoxal phosphate (R00278, EC 1.4.3.5). Catalysed by pyridoxamine 5'-phosphate oxidase: pdxH (LXH13_23030), LXH13_23235.
  (2S)-2-Phospholactate => (2S)-Lactyl-2-diphospho-5'-guanosine. (2S)-2-Phospholactate + GTP <=> (2S)-Lactyl-2-diphospho-5'-guanosine + Diphosphate (R09397, EC 2.7.7.68). Catalysed by 2-phospho-L-lactate/phosphoenolpyruvate guanylyltransferase: cofC (LXH13_28205).
  (2S)-Lactyl-2-diphospho-5'-guanosine + 7,8-Didemethyl-8-hydroxy-5-deazariboflavin => Coenzyme F420-0. 7,8-Didemethyl-8-hydroxy-5-deazariboflavin + (2S)-Lactyl-2-diphospho-5'-guanosine <=> Coenzyme F420-0 + GMP (R09398, EC 2.7.8.28). Catalysed by LPPG:FO 2-phospho-L-lactate transferase: cofD (LXH13_24565).
  3-Aminopropanal => beta-Alanine. 3-Aminopropanal + NAD+ + H2O <=> beta-Alanine + NADH + H+ (R00904, EC 1.2.1.3). Catalysed by aldehyde dehydrogenase (NAD+): LXH13_01685, LXH13_02645, LXH13_08705, LXH13_12540, LXH13_16250, LXH13_18995.
  8-Amino-7-(carboxyamino)nonanoate => Dethiobiotin. 8-Amino-7-(carboxyamino)nonanoate + ATP <=> Dethiobiotin + ADP + Orthophosphate (R12934, EC 6.3.3.3). Catalysed by dethiobiotin synthetase: bioD.
  L-Glutamate => gamma-L-Glutamyl-L-cysteine. ATP + L-Glutamate + L-Cysteine <=> ADP + Orthophosphate + gamma-L-Glutamyl-L-cysteine (R00894, EC 6.3.2.2). Catalysed by glutamate---cysteine ligase: egtA (LXH13_34680).
  D-Ribose 5-phosphate + D-Glyceraldehyde 3-phosphate + L-Glutamine => Pyridoxal phosphate. D-Ribose 5-phosphate + D-Glyceraldehyde 3-phosphate + L-Glutamine <=> Pyridoxal phosphate + L-Glutamate + 3 H2O + Orthophosphate (R10089, EC 4.3.3.6). Catalysed by pyridoxal 5'-phosphate synthase pdxS subunit: pdxS (LXH13_07530); pyridoxal 5'-phosphate synthase pdxT subunit: pdxT (LXH13_07525).
  7,8-Dihydroneopterin 3'-triphosphate => 7,8-Dihydroneopterin. 7,8-Dihydroneopterin 3'-triphosphate + 3 H2O <=> 7,8-Dihydroneopterin + 3 Orthophosphate (R04620, EC 3.1.3.1). Catalysed by alkaline phosphatase D: LXH13_05830, LXH13_10890, LXH13_14275.
  Chorismate => 4-Amino-4-deoxychorismate. Chorismate + L-Glutamine <=> 4-Amino-4-deoxychorismate + L-Glutamate (R01716, EC 2.6.1.85). Catalysed by para-aminobenzoate synthetase component II: LXH13_20450; para-aminobenzoate synthetase component I: LXH13_07655.
  Phylloquinone => Phylloquinol. Phylloquinone + NADH + H+ <=> Phylloquinol + NAD+ (R03816, EC 1.6.5.2). Catalysed by NAD(P)H dehydrogenase (quinone): LXH13_17715.
  Heme => Heme O. Heme + H2O + trans,trans-Farnesyl diphosphate <=> Heme O + Diphosphate (R07411, EC 2.5.1.141). Catalysed by heme o synthase: LXH13_10015.
  Heme O => Heme A. Heme O + H2O + 2 Acceptor <=> Heme A + 2 Reduced acceptor (R07412, EC 1.17.99.9). Catalysed by heme a synthase: LXH13_10000.
  GTP => 7,8-Dihydroneopterin 3'-triphosphate. GTP + H2O <=> 7,8-Dihydroneopterin 3'-triphosphate + Formate (R00424, EC 3.5.4.16). Catalysed by GTP cyclohydrolase IA: folE (LXH13_18925).
  4-Methyl-5-(2-phosphooxyethyl)thiazole + 4-Amino-5-hydroxymethyl-2-methylpyrimidine diphosphate => Thiamin monophosphate. 4-Amino-5-hydroxymethyl-2-methylpyrimidine diphosphate + 4-Methyl-5-(2-phosphooxyethyl)thiazole <=> Diphosphate + Thiamin monophosphate (R03223, EC 2.5.1.3). Catalysed by thiamine-phosphate pyrophosphorylase: thiE.
  Menaquinone => Menaquinol. Menaquinone + H+ + NADH <=> Menaquinol + NAD+ (R02964, EC 1.6.5.2). Catalysed by NAD(P)H dehydrogenase (quinone): LXH13_17715.
  NAD+ => NADP+. ATP + NAD+ <=> ADP + NADP+ (R00104, EC 2.7.1.23). Catalysed by NAD+ kinase: LXH13_09160, LXH13_36980.
  Tetrahydrofolate <=> THF-L-glutamate. ATP + Tetrahydrofolate + L-Glutamate <=> ADP + Orthophosphate + THF-L-glutamate (R00942, EC 6.3.2.17). Catalysed by dihydrofolate synthase / folylpolyglutamate synthase: LXH13_14485.
  4-Amino-5-hydroxymethyl-2-methylpyrimidine => 4-Amino-2-methyl-5-(phosphooxymethyl)pyrimidine. ATP + 4-Amino-5-hydroxymethyl-2-methylpyrimidine <=> ADP + 4-Amino-2-methyl-5-(phosphooxymethyl)pyrimidine (R03471, EC 2.7.1.49). Catalysed by hydroxymethylpyrimidine/phosphomethylpyrimidine kinase: thiD.
  Enzyme N6-(dihydrolipoyl)lysine <=> Enzyme N6-(lipoyl)lysine. Enzyme N6-(dihydrolipoyl)lysine + NAD+ <=> Enzyme N6-(lipoyl)lysine + NADH + H+ (R07618, EC 1.8.1.4). Catalysed by dihydrolipoyl dehydrogenase: lpdA (LXH13_11450), lpdA (LXH13_30690), lpdA (LXH13_39230).
  L-Methionine => S-Adenosyl-L-methionine. Orthophosphate + Diphosphate + S-Adenosyl-L-methionine <=> ATP + L-Methionine + H2O (R00177, EC 2.5.1.6). Catalysed by S-adenosylmethionine synthetase: metK (LXH13_07280).
  Nicotinamide => Nicotinate. Nicotinamide + H2O <=> Nicotinate + Ammonia (R01268, EC 3.5.1.19). Catalysed by nicotinamidase/pyrazinamidase: LXH13_25150.
  Nicotinate => Nicotinate D-ribonucleotide. Nicotinate D-ribonucleotide + Diphosphate + ADP + Orthophosphate <=> Nicotinate + 5-Phospho-alpha-D-ribose 1-diphosphate + ATP + H2O + H+ (R01724, EC 6.3.4.21). Catalysed by nicotinate phosphoribosyltransferase: LXH13_25155.
  Cob(I)alamin => Cobamide coenzyme. ATP + Cob(I)alamin <=> Triphosphate + Cobamide coenzyme (R01492, EC 2.5.1.17). Catalysed by cob(I)alamin adenosyltransferase: LXH13_27195; cob(I)alamin adenosyltransferase: cobO.
  3-(4-Hydroxyphenyl)pyruvate => Homogentisate. 3-(4-Hydroxyphenyl)pyruvate + Oxygen <=> Homogentisate + CO2 (R02521, EC 1.13.11.27). Catalysed by 4-hydroxyphenylpyruvate dioxygenase: hppD (LXH13_25105).
  L-Cysteine => [Enzyme]-S-sulfanylcysteine. [Enzyme]-cysteine + L-Cysteine <=> [Enzyme]-S-sulfanylcysteine + L-Alanine (R07460, EC 2.8.1.7). Catalysed by cysteine desulfurase: LXH13_11320, LXH13_27755.
  THF-polyglutamate <=> THF-polyglutamate. ATP + THF-polyglutamate(n) + L-Glutamate <=> ADP + Orthophosphate + THF-polyglutamate(n+1) (R04241, EC 6.3.2.17). Catalysed by dihydrofolate synthase / folylpolyglutamate synthase: LXH13_14485.

Other genes on the map:
  folK (LXH13_18915): 2-amino-4-hydroxy-6-hydroxymethyldihydropteridine diphosphokinase [K00950; EC 2.7.6.3]

Modules complete in this genome:
  Adenine ribonucleotide biosynthesis, IMP => ADP,ATP (M00049)
  Pyrimidine ribonucleotide biosynthesis, UMP => UDP/UTP,CDP/CTP (M00052)
  NAD biosynthesis, aspartate => quinolinate => NAD (M00115)
  Pantothenate biosynthesis, valine/L-aspartate => pantothenate (M00119)
  Coenzyme A biosynthesis, pantothenate => CoA (M00120)
  Heme biosynthesis, plants and bacteria, glutamate => heme (M00121)
  Cobalamin biosynthesis, cobyrinate a,c-diamide => cobalamin (M00122)
  Biotin biosynthesis, pimeloyl-ACP/CoA => biotin (M00123)
  Siroheme biosynthesis, glutamyl-tRNA => siroheme (M00846)
  Lipoic acid biosynthesis, plants and bacteria, octanoyl-ACP => dihydrolipoyl-E2/H (M00881)
  Heme biosynthesis, bacteria, glutamyl-tRNA => coproporphyrin III => heme (M00926)
  Pyridoxal phosphate biosynthesis, R5P + glyceraldehyde-3P + glutamine => pyridoxal-P (M00916)
  Menaquinone biosynthesis, futalosine pathway (M00930)
